One subsystem of Hpylori_iIT341.v1 (cnapy-org/metabolic-pathway-maps), a genome-scale metabolic model of an organism or community that the file does not name: 8 reactions.
The model file names no subsystems; reactions are grouped by the subsystem or pathway that their identifiers have in BiGG, VMH, KEGG or MetaCyc, so a group may be only a fragment of its pathway.

reaction | equation | compartment | EC | gene rule | PMID
frdo | Reduced ferredoxin + Nicotinamide adenine dinucleotide phosphate => Oxidized ferredoxin + H+ + Nicotinamide adenine dinucleotide phosphate - reduced | cytosol | 1.18.1.2 | - | -
hyda | 2 H+ [cytosol] + H2 [extraorganism] + Menaquinone 6 [cytosol] => 2 H+ [extraorganism] + Menaquinol 6 [cytosol] | several | - | - | -
D-lactate dehydrogenase | D-Lactate + Menaquinone 6 <=> Menaquinol 6 + Pyruvate | cytosol | - | - | -
Cytochrome bc1 complex (complex III) | 2 Ferricytochrome c-553 [cytosol] + 2 H+ [cytosol] + Menaquinol 6 [cytosol] => 2 Ferrocytochrome c-553 [cytosol] + 4 H+ [extraorganism] + Menaquinone 6 [cytosol] | several | - | - | -
cytochrome c 553 oxidase, Hpylori | 4 Ferrocytochrome c-553 [cytosol] + 5.98 H+ [cytosol] + O2 [cytosol] => 4 Ferricytochrome c-553 [cytosol] + 2 H+ [extraorganism] + 1.99 H2O [cytosol] + 0.005 Superoxide anion [cytosol] | several | - | - | -
NADH dehydrogenase (menaquinone) (complex I) | 3 H+ [cytosol] + Menaquinone 6 [cytosol] + Nicotinamide adenine dinucleotide phosphate - reduced [cytosol] => 2 H+ [extraorganism] + Menaquinol 6 [cytosol] + Nicotinamide adenine dinucleotide phosphate [cytosol] | several | - | - | -
NADPH Quinone Reductase | H+ + Menaquinone 6 + Nicotinamide adenine dinucleotide phosphate - reduced => Menaquinol 6 + Nicotinamide adenine dinucleotide phosphate | cytosol | - | - | -
fadox | Flavin adenine dinucleotide reduced + Menaquinone 6 => Flavin adenine dinucleotide oxidized + Menaquinol 6 | cytosol | - | - | -

Subsystem: Respiratory chain